Methionine and cysteine metabolism in Vibrio parahaemolyticus RIMD 2210633
Subsystem of AGORA2 Vibrio parahaemolyticus RIMD 2210633, a genome-scale metabolic model of Vibrio parahaemolyticus RIMD 2210633, version 2.01. It holds 23 reactions and 28 genes.

1. Methyltransferase, EC 2.1.1.-
   5 Methyltetrahydropteroyltri L glutamate + S-Adenosyl-L-homocysteine + H+ <=> S-Adenosyl-L-methionine + Tetrahydropteroyltri L glutamate  (cytosol)
   Genes: g.421.peg.1877 or g.421.peg.162

2. Adenosylhomocysteinase, EC 3.3.1.1
   S-Adenosyl-L-homocysteine + H2O <=> Adenosine + L-homocysteine  (cytosol)
   Genes: g.421.peg.396

3. O-Acetyl-L-homoserine acetate-lyase, EC 2.5.1.49
   O-Acetyl-L-homoserine + Reduced thioredoxin + thiosulfate(2-) <=> Acetate + H+ + L-homocysteine + Sulfite + Oxidized thioredoxin  (cytosol)
   Genes: 223926.1.peg.629

4. cysteine synthase (Thiosulfate), EC 2.5.1.47
   O-Acetyl-L-serine + Reduced thioredoxin + thiosulfate(2-) <=> Acetate + L-cysteine + H+ + Sulfite + Oxidized thioredoxin  (cytosol)
   Genes: 223926.1.peg.797

5. Cysteine Desulfhydrase, EC 4.4.1.1
   L-cysteine + H2O => Hydrogen sulfide + Ammonium + Pyruvate  (cytosol)
   Genes: g.421.peg.651

6. cysteine synthase, EC 2.5.1.47
   O-Acetyl-L-serine + Hydrogen sulfide => Acetate + L-cysteine + H+  (cytosol)
   Genes: 223926.6.758_5.peg

7. O-Acetyl-L-homoserine succinate-lyase (adding cysteine), EC 2.5.1.48
   O-Acetyl-L-homoserine + L-cysteine => Acetate + L-cystathionine + H+  (cytosol)
   Genes: 223926.6.2661.peg

8. O-succinylhomoserine lyase reversible, EC 4.2.99.9
   L-cysteine + O-Succinyl-L-homoserine <=> L-cystathionine + H+ + Succinate  (cytosol)
   Genes: 223926.1.peg.2765

9. O-succinylhomoserine lyase (H2S), irreversible, EC 4.2.99.9
   Hydrogen sulfide + O-Succinyl-L-homoserine => H+ + L-homocysteine + Succinate  (cytosol)
   Genes: 223926.1.peg.2765

10. Cystathionine Beta-Synthase, EC 4.2.1.22
   L-homocysteine + L-serine => L-cystathionine + H2O  (cytosol)
   Genes: 223926.6.758_5.peg

11. Methionine Synthase, EC 2.1.1.13
   5-Methyltetrahydrofolate + L-homocysteine => H+ + L-methionine + 5,6,7,8-Tetrahydrofolate  (cytosol)
   Genes: 223926.6.2612.peg

12. Methionine Adenosyltransferase, EC 2.5.1.6
   ATP + H2O + L-methionine => S-Adenosyl-L-methionine + phosphate + Diphosphate  (cytosol)
   Genes: g.421.peg.1323

13. L-methionine-S-oxide reductase, reversible, EC 1.8.4.13, 1.8.4.14
   L-Methionine Sulfoxide + Reduced thioredoxin <=> H2O + L-methionine + Oxidized thioredoxin  (cytosol)
   Genes: g.421.peg.2080 or g.421.peg.2793 or g.421.peg.2318

14. 5 methyltetrahydropteroyltriglutamate homocysteine S methyltransferase, EC 2.1.1.14
   5 Methyltetrahydropteroyltri L glutamate + L-homocysteine => L-methionine + Tetrahydropteroyltri L glutamate  (cytosol)
   Genes: 223926.6.1887_18.peg

15. S-adenosylhomocysteine nucleosidase reversible, EC 3.2.2.9
   S-Adenosyl-L-homocysteine + H2O <=> Adenine + S-Ribosyl-L-homocysteine  (cytosol)
   Genes: (g.421.peg.3743 or g.421.peg.3884) and (g.421.peg.3884 or g.421.peg.3743)

16. S-ribosylhomocysteine cleavage enzyme, EC 4.4.1.21
   S-Ribosyl-L-homocysteine => 4,5-dihydroxy-2,3-pentanedione + L-homocysteine  (cytosol)
   Genes: g.421.peg.1298

17. homoserine O-succinyltransferase, EC 2.3.1.46
   L-homoserine + Succinyl-CoA => CoA + O-Succinyl-L-homoserine  (cytosol)
   Genes: 223926.6.1669.peg

18. O-succinylhomoserine lyase (elimination)
   H2O + O-Succinyl-L-homoserine => 2-Oxobutanoate + H+ + Ammonium + Succinate  (cytosol)
   Genes: g.421.peg.1584

19. 3-Mercaptolactate:NAD+ Oxidoreductase, EC 1.1.1.27
   3-Mercaptolactate + NAD+ <=> H+ + 3-mercaptopyruvate + NADH  (cytosol)
   Genes: g.421.peg.3449 or g.421.peg.2407

20. 3-Mercaptopyruvate Sulfurtransferase, EC 2.8.1.2
   hydrogen cyanide + 3-mercaptopyruvate => H+ + Pyruvate + thiocyanate  (cytosol)
   Genes: g.421.peg.274

21. RE3009C
   Phosphoadenosine phosphosulfate + Reduced thioredoxin => 2 H+ + adenosine 3,5-bismonophosphate(4-) + Sulfite + Oxidized thioredoxin  (cytosol)
   Genes: g.421.peg.1401 and unknown gene

22. Serine acetyltransferase (EC 2.3.1.30)
   Acetyl-CoA + L-serine => O-Acetyl-L-serine + CoA  (cytosol)
   Genes: 223926.6.1676_4.peg or 223926.6.2725_1.peg

23. L-Serine Ammonia-Lyase Ec:4.3.1.17
   L-serine => Ammonium + Pyruvate  (cytosol)
   Genes: (g.421.peg.92 or g.421.peg.2148) and (g.421.peg.92 or g.421.peg.2148)